Path2Models BMID000000140473: Polyketide sugar unit biosynthesis
Organism: Alicycliphilus denitrificans (strain JCM 14587 / BC)
4 reactions and 8 genes.
The model assigns no subsystems; reactions are grouped by the KEGG pathway of their KEGG reaction, so a group may be only a fragment of its pathway. Arrows are two-way because the pipeline did not curate directions.

1. dTDP-6-deoxy-L-talose:NADP+ 4-oxidoreductase, EC 1.1.1.133, 1.1.1.134
   H(+) + dTDP-4-dehydro-6-deoxy-L-mannose(2-) + NADPH ⇌ NADP(+) + dTDP-6-deoxy-beta-L-mannose  (intracellular)
   Genes: Alide_0643 or MetaCyc_GHGY_649_MONOMER

2. dTDP-4-dehydro-6-deoxy-D-glucose 3,5-epimerase, EC 5.1.3.13
   dTDP-4-dehydro-6-deoxy-L-mannose(2-) ⇌ dTDP-4-dehydro-6-deoxy-alpha-D-glucose  (intracellular)
   Genes: Alide_0645 or MetaCyc_GHGY_651_MONOMER

3. dTDPglucose 4,6-hydro-lyase, EC 4.2.1.46
   H2O + dTDP-4-dehydro-6-deoxy-alpha-D-glucose ⇌ dTDP-alpha-D-glucose  (intracellular)
   Genes: Alide_0642 or MetaCyc_GHGY_648_MONOMER

4. dTTP:alpha-D-glucose-1-phosphate thymidylyltransferase, EC 2.7.7.24, 2.7.7.33
   H(+) + diphosphate(3-) + dTDP-alpha-D-glucose ⇌ H(+) + dTTP(3-) + alpha-D-glucose 1-phosphate(2-)  (intracellular)
   Genes: Alide_0644 or MetaCyc_GHGY_650_MONOMER